pyoverdine I biosynthesis in Pseudomonas putida KT2440
Subsystem of RA9 (SystemsBioinformatics/pub-data), a genome-scale metabolic model of Pseudomonas putida KT2440. It holds 3 reactions and 7 genes.

- 2-oxoglutarate + L-2,4-diaminobutanoate <=> L-glutamate + L-aspartate-semialdehyde in the system. diaminobutyrate--2-oxoglutarate transaminase;L-2,4-diaminobutyrate:2-ketoglutarate 4-aminotransferase;L-2,4-diaminobutyrate aminotransferase;diaminobutyrate-2-oxoglutarate transaminase (EC 2.6.1.76), encoded by PP_2800 or PP_4223.
- L-arginine + 11 ATP + 2 N5-formyl-N5-hydroxy-L-ornithine + L-2,4-diaminobutanoate + L-glutamate + L-lysine + 2 L-serine + 2 L-threonine + L-tyrosine => 11 AMP + ferribactin + 11 diphosphate + 12 H+ + H2O in the system. ferribactin synthase, encoded by PP_4219 or PP_4220 or PP_4221 or PP_4243.
- L-ornithine + NADPH + oxygen => N5-hydroxy-L-ornithine + NADP+ + H2O in the system. L-ornithine 5-monooxygenase (EC 1.14.13.195), encoded by PP_3796. PMID 8106324.

Genes: PP_2800, PP_4223, PP_4219, PP_4220, PP_4221, PP_4243, PP_3796